The Consensus Genome-Scale Metabolic Model of Yeast (vttresearch/Comp2GPR): Amino sugar and nucleotide sugar metabolism
Organism: Saccharomyces cerevisiae S288C
10 reactions and 8 genes.

reaction | equation | compartment | EC | gene rule | PMID
r_0890: phosphoglucosamine mutase | alpha-D-glucosamine 1-phosphate ⇌ alpha-D-glucosamine 6-phosphate | cytoplasm | 5.4.2.3 | - | 8174553
r_0465: glucosamine-6-phosphate deaminase | alpha-D-glucosamine 6-phosphate + H2O → ammonium + D-fructose 6-phosphate | cytoplasm | - | - | 369615
r_0760: N-acetylglucosamine-6-phosphate synthase | acetyl-CoA + alpha-D-glucosamine 6-phosphate → CoA + H+ + N-acetyl-D-glucosamine 6-phosphate | cytoplasm | 2.3.1.4 | GNA1 [YFL017C] | 9867860
r_0882: phosphoacetylglucosamine mutase | N-acetyl-D-glucosamine 6-phosphate ⇌ N-acetyl-alpha-D-glucosamine 1-phosphate | cytoplasm | 5.4.2.3 | PCM1 [YEL058W] | 8174553
r_1069: UDP-N-acetylglucosamine diphosphorylase | H+ + N-acetyl-alpha-D-glucosamine 1-phosphate + UTP ⇌ diphosphate + UDP-N-acetyl-alpha-D-glucosamine | cytoplasm | 2.7.7.23 | QRI1 [YDL103C] | 16408321
r_0272: chitin synthase | UDP-N-acetyl-alpha-D-glucosamine → chitin + H+ + UDP | cytoplasm | 2.4.1.16 | CHS1 [YNL192W] or CHS3 [YBR023C] or CHS2 [YBR038W] | 16408321
r_0271: chitin deacetylase | chitin [cytoplasm] + H2O [cytoplasm] → acetate [cytoplasm] + chitosan [cell envelope] + H+ [cytoplasm] | several | 3.5.1.41 | CDA2 [YLR308W] or CDA1 [YLR307W] | -
r_4331: [1,4-(N-Acetyl-beta-D-glucosaminyl)]n glycanohydrolase | chitin + H2O ⇌ N-Acetyl-D-glucosamine | cytoplasm | 3.2.1.14 | - | -
r_4196: NADH:ferricytochrome-b5 oxidoreductase | NADH + 2 Ferricytochrome b5 ⇌ H+ + NAD + 2 Ferrocytochrome b5 | endoplasmic reticulum membrane | 1.6.2.2 | - | -
r_4197: NADH-cytochrome b5 reductase 1 (EC 1.6.2.2) (Microsomal cytochrome b reductase) (P35) | NADH + 2 Ferricytochrome b5 ⇌ H+ + NAD + 2 Ferrocytochrome b5 | mitochondrion | 1.6.2.2 | - | -

Genes: CDA2, CDA1, CHS1, CHS3, CHS2, GNA1, PCM1, QRI1